Organism: Saccharomyces cerevisiae
Category: Metabolic

Summary:
The biosynthesis of cardiolipin (CL) begins in the endoplasmic reticulum. Glycerone phosphate interacts with an NADPH resulting in the release of NADP and glycerol 3-phosphate. Glycerol 3-phosphate reacts with glycerol-3-phosphate O-acyltransferase resulting in the release of 1-acyl-sn-glycerol 3-phosphate (lysophosphatidic acid or LysoPA). The resulting compound reacts with an acyl-CoA via lysophosphatidate acyltransferase, resulting in the release of a phosphatidic acid (PA or 1,2-diacyl-sn-glycerol 3-phosphate). Phosphatidic acid is transported to the mitochondrial outer membrane. Once in, it gets transported into the mitochondrial inner membrane. The phosphatidic acid reacts with cytidine triphosphate through a phosphatidate cytidyltransferase resulting in the release of a CDP-diacylglycerol (CDP-DG). The resulting compound reacts with a glycerol 3-phosphate through a CDP-diacylglycerol-glycerol-3-phosphate 3-phosphatidyltransferase resulting in the release of cytidine monophosphate and phosphatidylglycerophosphate (PGP). PGP reacts with phosphatidylglycerophosphatase GEP4 resulting in the release of phosphatidylglycerol (PG). PG reacts with a CDP-DG through a cardiolipin synthase resulting in the release of CL and cytidine monophosphate. Cardiolipin remodelling begins with the removal of an acyl chain to form 1-monolysocardiolipin (1-MLCL) via the lipase Cld1p. This is followed by the enzyme Taz1p transferring an acyl chain from a phospholipid (e.g. phosphatidylcholine) to reform cardiolipin.

Reactions:
1. Hydrogen Ion + Glycerone phosphate + NADPH => NADP + Glycerol 3-phosphate
2. (2E)-Hexadecenoyl-CoA + Glycerol 3-phosphate => Coenzyme A + 1-palmitoylglycerol 3-phosphate; catalysed by Glycerol-3-phosphate O-acyltransferase (GPT2, SCT1)
3. Palmityl-CoA + 1-palmitoylglycerol 3-phosphate => Coenzyme A + PA(15:1(11Z)/15:1(11Z)); catalysed by oleoyl-CoA: lysophosphatidate acyltransferase (LOA1, ALE1, TGL4, SLC1, TGL5)
4. Transport: PA(15:1(11Z)/15:1(11Z)) [Mitochondrial Outer Membrane] => PA(15:1(11Z)/15:1(11Z)) [Inner Membrane]; transporter: Ups1/Mdm35p heterodimer (UPS1, MDM35)
5. Transport: PA(15:1(11Z)/15:1(11Z)) [Endoplasmic Reticulum] => PA(15:1(11Z)/15:1(11Z)) [Mitochondrial Outer Membrane]; transporter: ERMES COMPLEX (MMM1, MDM12, MDM10, MDM34)
6. Cytidine triphosphate + PA(15:1(11Z)/15:1(11Z)) + Hydrogen Ion => CDP-DG(15:1(11Z)/15:1(11Z)) + Pyrophosphate; catalysed by Phosphatidate cytidylyltransferase (CDS1, TAM41); EC 2.7.7.41
7. CDP-DG(15:1(11Z)/15:1(11Z)) + Glycerol 3-phosphate => Cytidine monophosphate + Hydrogen Ion + PGP(15:1(11Z)/15:1(11Z)); catalysed by CDP-diacylglycerol--glycerol-3-phosphate 3-phosphatidyltransferase (PGS1); EC 2.7.8.5
8. Water + PGP(15:1(11Z)/15:1(11Z)) => PG(15:1(11Z)/15:1(11Z)) + Phosphate; catalysed by Phosphatidylglycerophosphatase GEP4, mitochondrial (GEP4); EC 3.1.3.27
9. PG(15:1(11Z)/15:1(11Z)) + CDP-DG(20:0/20:1(13Z)) => Cytidine monophosphate + Hydrogen Ion + CL(15:1(11Z)/15:1(11Z)/20:0/20:1(13Z)); catalysed by Cardiolipin synthase (CMP-forming) (CRD1); EC 2.7.8.41
10. CL(15:1(11Z)/15:1(11Z)/20:0/20:1(13Z)) => CL(15:1(11Z)/15:1(11Z)/20:0/20:1(13Z)) (the change is not specified)
11. CL(15:1(11Z)/15:1(11Z)/20:0/20:1(13Z)) => 1-MLCL(0:0/16:0/16:0/16:0); catalysed by lipase Cldp1 (CENPK1137D_3078)
12. 1-MLCL(0:0/16:0/16:0/16:0) => 2-MLCL(16:0/16:0/16:0/0:0)
13. 2-MLCL(16:0/16:0/16:0/0:0) => 2-MLCL(16:0/16:0/16:0/0:0) (the change is not specified)
14. 2-MLCL(16:0/16:0/16:0/0:0) => CL(15:1(11Z)/15:1(11Z)/20:0/20:1(13Z)); catalysed by transacylase Taz1p (CENPK1137D_1833)

Proteins:
Glycerol-3-phosphate O-acyltransferase 2 (GPT2, P36148); Glycerol-3-phosphate O-acyltransferase 1 (SCT1, P32784); acyl-CoA:lyso-phospholipid acyltransferase (ALE1, Q08548); Probable 1-acyl-sn-glycerol-3-phosphate acyltransferase (SLC1, P33333); Lipase 4 (TGL4, P36165); Lysophosphatidic acid:oleoyl-CoA acyltransferase 1 (LOA1, Q06508); Lipase 5 (TGL5, Q12043); CDP-diacylglycerol--glycerol-3-phosphate 3-phosphatidyltransferase (PGS1, P25578); Phosphatidate cytidylyltransferase, mitochondrial (TAM41, P53230); Phosphatidylglycerophosphatase GEP4, mitochondrial (GEP4, P38812); Protein UPS1, mitochondrial (UPS1, Q05776); Mitochondrial distribution and morphology protein 34 (MDM34, P53083); Phosphatidate cytidylyltransferase (CDS1, P38221); Mitochondrial distribution and morphology protein 35 (MDM35, O60200); Maintenance of mitochondrial morphology protein 1 (MMM1, P41800); Mitochondrial distribution and morphology protein 10 (MDM10, P18409); Mitochondrial distribution and morphology protein 12 (MDM12, Q92328); Cardiolipin synthase (CMP-forming) (CRD1, Q07560); lipase Cldp1 (CENPK1137D_3078, N1P9W4); transacylase Taz1p (CENPK1137D_1833, N1NWI7)

Metabolites:
(2E)-Hexadecenoyl-CoA; 1-MLCL(0:0/16:0/16:0/16:0); 1-palmitoylglycerol 3-phosphate; 2-MLCL(16:0/16:0/16:0/0:0); CDP-DG(15:1(11Z)/15:1(11Z)); CDP-DG(20:0/20:1(13Z)); CL(15:1(11Z)/15:1(11Z)/20:0/20:1(13Z)); Coenzyme A; Cytidine monophosphate; Cytidine triphosphate; Glycerol 3-phosphate; Glycerone phosphate; Hydrogen Ion; NADP; NADPH; PA(15:1(11Z)/15:1(11Z)); PG(15:1(11Z)/15:1(11Z)); PGP(15:1(11Z)/15:1(11Z)); Palmityl-CoA; Phosphate; Pyrophosphate; Water

Pathway: Cardiolipin Biosynthesis CL(15:1(11Z)/15:1(11Z)/20:0/20:1(13Z)) (SMP0011044, PW011902)